Insect hormone biosynthesis in an organism or community that the file does not name
Subsystem of irreversible_cochliobolus_maize_leaf_community (niazchebuet/mazie_CH), a genome-scale metabolic model of an organism or community that the file does not name. It holds 4 reactions and 10 genes.
The model file names no subsystems; reactions are grouped by the subsystem or pathway that their identifiers have in BiGG, VMH, KEGG or MetaCyc, so a group may be only a fragment of its pathway.

1. (fwd) (R08148[c]_FWD)
   Oxygen + H+ + NADPH + Methyl Farnesoate -> Juvenile Hormone Iii + H2O + NADP  (cytosol)
   Genes: GRMZM2G059110 or GRMZM2G050553 or GRMZM2G059110 or GRMZM2G077106 or GRMZM2G059110 or GRMZM2G153119 or GRMZM2G059110 or GRMZM2G384884 or GRMZM2G059110 or GRMZM2G052825 or GRMZM2G059110 or GRMZM2G054811 or GRMZM2G059110 or GRMZM2G341723 or GRMZM2G059110 or GRMZM2G159807 or GRMZM2G059110 or AC211891.4_FGP003 or GRMZM2G050553 or GRMZM2G077106 or GRMZM2G050553 or GRMZM2G153119 or GRMZM2G050553 or GRMZM2G384884 or GRMZM2G050553 or GRMZM2G052825 or GRMZM2G050553 or GRMZM2G054811 or GRMZM2G050553 or GRMZM2G341723 or GRMZM2G050553 or GRMZM2G159807 or GRMZM2G050553 or AC211891.4_FGP003 or GRMZM2G077106 or GRMZM2G153119 or GRMZM2G077106 or GRMZM2G384884 or GRMZM2G077106 or GRMZM2G052825 or GRMZM2G077106 or GRMZM2G054811 or GRMZM2G077106 or GRMZM2G341723 or GRMZM2G077106 or GRMZM2G159807 or GRMZM2G077106 or AC211891.4_FGP003 or GRMZM2G153119 or GRMZM2G384884 or GRMZM2G153119 or GRMZM2G052825 or GRMZM2G153119 or GRMZM2G054811 or GRMZM2G153119 or GRMZM2G341723 or GRMZM2G153119 or GRMZM2G159807 or GRMZM2G153119 or AC211891.4_FGP003 or GRMZM2G384884 or GRMZM2G052825 or GRMZM2G384884 or GRMZM2G054811 or GRMZM2G384884 or GRMZM2G341723 or GRMZM2G384884 or GRMZM2G159807 or GRMZM2G384884 or AC211891.4_FGP003 or GRMZM2G052825 or GRMZM2G054811 or GRMZM2G052825 or GRMZM2G341723 or GRMZM2G052825 or GRMZM2G159807 or GRMZM2G052825 or AC211891.4_FGP003 or GRMZM2G054811 or GRMZM2G341723 or GRMZM2G054811 or GRMZM2G159807 or GRMZM2G054811 or AC211891.4_FGP003 or GRMZM2G341723 or GRMZM2G159807 or GRMZM2G341723 or AC211891.4_FGP003 or GRMZM2G159807 or AC211891.4_FGP003

2. (rev) (R08148[c]_REV)
   Juvenile Hormone Iii + H2O + NADP -> Oxygen + H+ + NADPH + Methyl Farnesoate  (cytosol)
   Genes: GRMZM2G059110 or GRMZM2G050553 or GRMZM2G059110 or GRMZM2G077106 or GRMZM2G059110 or GRMZM2G153119 or GRMZM2G059110 or GRMZM2G384884 or GRMZM2G059110 or GRMZM2G052825 or GRMZM2G059110 or GRMZM2G054811 or GRMZM2G059110 or GRMZM2G341723 or GRMZM2G059110 or GRMZM2G159807 or GRMZM2G059110 or AC211891.4_FGP003 or GRMZM2G050553 or GRMZM2G077106 or GRMZM2G050553 or GRMZM2G153119 or GRMZM2G050553 or GRMZM2G384884 or GRMZM2G050553 or GRMZM2G052825 or GRMZM2G050553 or GRMZM2G054811 or GRMZM2G050553 or GRMZM2G341723 or GRMZM2G050553 or GRMZM2G159807 or GRMZM2G050553 or AC211891.4_FGP003 or GRMZM2G077106 or GRMZM2G153119 or GRMZM2G077106 or GRMZM2G384884 or GRMZM2G077106 or GRMZM2G052825 or GRMZM2G077106 or GRMZM2G054811 or GRMZM2G077106 or GRMZM2G341723 or GRMZM2G077106 or GRMZM2G159807 or GRMZM2G077106 or AC211891.4_FGP003 or GRMZM2G153119 or GRMZM2G384884 or GRMZM2G153119 or GRMZM2G052825 or GRMZM2G153119 or GRMZM2G054811 or GRMZM2G153119 or GRMZM2G341723 or GRMZM2G153119 or GRMZM2G159807 or GRMZM2G153119 or AC211891.4_FGP003 or GRMZM2G384884 or GRMZM2G052825 or GRMZM2G384884 or GRMZM2G054811 or GRMZM2G384884 or GRMZM2G341723 or GRMZM2G384884 or GRMZM2G159807 or GRMZM2G384884 or AC211891.4_FGP003 or GRMZM2G052825 or GRMZM2G054811 or GRMZM2G052825 or GRMZM2G341723 or GRMZM2G052825 or GRMZM2G159807 or GRMZM2G052825 or AC211891.4_FGP003 or GRMZM2G054811 or GRMZM2G341723 or GRMZM2G054811 or GRMZM2G159807 or GRMZM2G054811 or AC211891.4_FGP003 or GRMZM2G341723 or GRMZM2G159807 or GRMZM2G341723 or AC211891.4_FGP003 or GRMZM2G159807 or AC211891.4_FGP003

3. (fwd) (R08148[d]_FWD)
   Oxygen + H+ + NADPH + Methyl Farnesoate -> Juvenile Hormone Iii + H2O + NADP  (d)
   Genes: GRMZM2G059110 or GRMZM2G050553 or GRMZM2G059110 or GRMZM2G077106 or GRMZM2G059110 or GRMZM2G153119 or GRMZM2G059110 or GRMZM2G384884 or GRMZM2G059110 or GRMZM2G052825 or GRMZM2G059110 or GRMZM2G054811 or GRMZM2G059110 or GRMZM2G341723 or GRMZM2G059110 or GRMZM2G159807 or GRMZM2G059110 or AC211891.4_FGP003 or GRMZM2G050553 or GRMZM2G077106 or GRMZM2G050553 or GRMZM2G153119 or GRMZM2G050553 or GRMZM2G384884 or GRMZM2G050553 or GRMZM2G052825 or GRMZM2G050553 or GRMZM2G054811 or GRMZM2G050553 or GRMZM2G341723 or GRMZM2G050553 or GRMZM2G159807 or GRMZM2G050553 or AC211891.4_FGP003 or GRMZM2G077106 or GRMZM2G153119 or GRMZM2G077106 or GRMZM2G384884 or GRMZM2G077106 or GRMZM2G052825 or GRMZM2G077106 or GRMZM2G054811 or GRMZM2G077106 or GRMZM2G341723 or GRMZM2G077106 or GRMZM2G159807 or GRMZM2G077106 or AC211891.4_FGP003 or GRMZM2G153119 or GRMZM2G384884 or GRMZM2G153119 or GRMZM2G052825 or GRMZM2G153119 or GRMZM2G054811 or GRMZM2G153119 or GRMZM2G341723 or GRMZM2G153119 or GRMZM2G159807 or GRMZM2G153119 or AC211891.4_FGP003 or GRMZM2G384884 or GRMZM2G052825 or GRMZM2G384884 or GRMZM2G054811 or GRMZM2G384884 or GRMZM2G341723 or GRMZM2G384884 or GRMZM2G159807 or GRMZM2G384884 or AC211891.4_FGP003 or GRMZM2G052825 or GRMZM2G054811 or GRMZM2G052825 or GRMZM2G341723 or GRMZM2G052825 or GRMZM2G159807 or GRMZM2G052825 or AC211891.4_FGP003 or GRMZM2G054811 or GRMZM2G341723 or GRMZM2G054811 or GRMZM2G159807 or GRMZM2G054811 or AC211891.4_FGP003 or GRMZM2G341723 or GRMZM2G159807 or GRMZM2G341723 or AC211891.4_FGP003 or GRMZM2G159807 or AC211891.4_FGP003

4. (rev) (R08148[d]_REV)
   Juvenile Hormone Iii + H2O + NADP -> Oxygen + H+ + NADPH + Methyl Farnesoate  (d)
   Genes: GRMZM2G059110 or GRMZM2G050553 or GRMZM2G059110 or GRMZM2G077106 or GRMZM2G059110 or GRMZM2G153119 or GRMZM2G059110 or GRMZM2G384884 or GRMZM2G059110 or GRMZM2G052825 or GRMZM2G059110 or GRMZM2G054811 or GRMZM2G059110 or GRMZM2G341723 or GRMZM2G059110 or GRMZM2G159807 or GRMZM2G059110 or AC211891.4_FGP003 or GRMZM2G050553 or GRMZM2G077106 or GRMZM2G050553 or GRMZM2G153119 or GRMZM2G050553 or GRMZM2G384884 or GRMZM2G050553 or GRMZM2G052825 or GRMZM2G050553 or GRMZM2G054811 or GRMZM2G050553 or GRMZM2G341723 or GRMZM2G050553 or GRMZM2G159807 or GRMZM2G050553 or AC211891.4_FGP003 or GRMZM2G077106 or GRMZM2G153119 or GRMZM2G077106 or GRMZM2G384884 or GRMZM2G077106 or GRMZM2G052825 or GRMZM2G077106 or GRMZM2G054811 or GRMZM2G077106 or GRMZM2G341723 or GRMZM2G077106 or GRMZM2G159807 or GRMZM2G077106 or AC211891.4_FGP003 or GRMZM2G153119 or GRMZM2G384884 or GRMZM2G153119 or GRMZM2G052825 or GRMZM2G153119 or GRMZM2G054811 or GRMZM2G153119 or GRMZM2G341723 or GRMZM2G153119 or GRMZM2G159807 or GRMZM2G153119 or AC211891.4_FGP003 or GRMZM2G384884 or GRMZM2G052825 or GRMZM2G384884 or GRMZM2G054811 or GRMZM2G384884 or GRMZM2G341723 or GRMZM2G384884 or GRMZM2G159807 or GRMZM2G384884 or AC211891.4_FGP003 or GRMZM2G052825 or GRMZM2G054811 or GRMZM2G052825 or GRMZM2G341723 or GRMZM2G052825 or GRMZM2G159807 or GRMZM2G052825 or AC211891.4_FGP003 or GRMZM2G054811 or GRMZM2G341723 or GRMZM2G054811 or GRMZM2G159807 or GRMZM2G054811 or AC211891.4_FGP003 or GRMZM2G341723 or GRMZM2G159807 or GRMZM2G341723 or AC211891.4_FGP003 or GRMZM2G159807 or AC211891.4_FGP003